82541.19 (emmamglass/ProbioticsAndWomensHealth): Steroid biosynthesis
Organism: Cupriavidus gilardii
4 reactions and 1 gene.
The model file names no subsystems; reactions are grouped by the subsystem or pathway that their identifiers have in BiGG, VMH, KEGG or MetaCyc, so a group may be only a fragment of its pathway.
The model names genes by KEGG entries, such as hch:HCH_01597. These are probably homologs, not this organism's own genes.

reaction | equation | compartment | EC | gene rule | PMID
rxn15679_c: 5alpha-cholest-7-en-3beta-ol, NAD(P)H:oxygen 5-oxidoreductase | Episterol + NADP <-> 5-Dehydroepisterol + NADPH + H+ | cytosol | 1.14.21.6 | hch:HCH_01597 | -
rxn33738_c: R07491 | Episterol <-> 2 H+ + 5-Dehydroepisterol | cytosol | 1.14.21.6, 1.3.3.- | hch:HCH_01597 | -
rxn07317_c: rxn07317 | delta7-Avenasterol <-> 5-Dehydroavenasterol + 2 H+ | cytosol | 1.14.21.6 | hch:HCH_01597 | -
rxn35629_c: Delta7-Sterol-C5(6)-Desaturase | Lathosterol + NADPH + O2 + H+ -> Provitamin D3 + 2 H2O + NADP | cytosol | 1.14.21.6 | hch:HCH_01597 | -